One subsystem of AGORA2 Escherichia coli KTE193, a genome-scale metabolic model of Escherichia coli KTE193, version 2.01: 9 reactions and 9 genes.

reaction | equation | compartment | EC | gene rule | PMID
1-Phosphatidyl-1D-Myo-Inositol-3, 4-Bisphosphate 4-Phosphohydrolase | Water + 1-phosphatidyl-1D-myo-inositol 3,4-bisphosphate(5-) => 1-phosphatidyl-1D-myo-inositol 3-phosphate(3-) + hydrogenphosphate | cytosol | 3.1.3.66 | A13W_RS08025 | -
Inositol-1, 4, 5-Trisphosphate 3-Kinase | ATP + 1D-myo-inositol 1,4,5-trisphosphate(6-) => ADP + proton + 1D-myo-inositol 1,3,4,5-tetrakisphosphate(8-) | cytosol | - | WP_000570541.1 or A13W_RS02435 | -
Myo-Inositol 1-Phosphatase | Water + 1D-myo-inositol 1-phosphate(2-) => myo-inositol + hydrogenphosphate | cytosol | 3.1.3.25 | A13W_RS17130 | -
Inositol-3, 4-Bisphosphate 4-Phosphatase | Water + 1D-myo-Inositol 3,4-bisphosphate => 1D-myo-inositol 3-phosphate(2-) + hydrogenphosphate | cytosol | 3.1.3.66 | A13W_RS08025 | -
Myo-Inositol 3-Phosphatase | Water + 1D-myo-inositol 3-phosphate(2-) => myo-inositol + hydrogenphosphate | cytosol | 3.1.3.25 | A13W_RS17130 | -
Myo-Inositol 4-Phosphatase | Water + 1D-myo-inositol 4-phosphate(2-) => myo-inositol + hydrogenphosphate | cytosol | 3.1.3.25 | A13W_RS17130 | -
myo-Inositol-hexakisphosphate 6-phosphohydrolase | Water + myo-inositol hexakisphosphate(12-) <=> myo-inositol 1,3,4,5,6-pentakisphosphate(10-) + hydrogenphosphate | cytosol | - | WP_001672374.1 or A13W_RS07020 | -
Phosphatidylinositol-3,4,5-trisphosphate 3-phosphohydrolase | Water + 1-phosphatidyl-1D-myo-inositol 3,4,5-trisphosphate(7-) <=> phosphatidylinositol 4,5-bisphosphate + hydrogenphosphate | cytosol | - | WP_001537200.1 | -
ATP:1-phosphatidyl-1D-myo-inositol-4-phosphate 5-phosphotransferase | ATP + 1-phosphatidyl-1D-myo-inositol 4-phosphate(3-) <=> ADP + proton + phosphatidylinositol 4,5-bisphosphate | cytosol | - | WP_000193393.1 or WP_000818618.1 | -

Subsystem: Inositol phosphate metabolism